One subsystem of AGORA2 Salmonella enterica subsp enterica serovar Poona str 2010K 2244, a genome-scale metabolic model of Salmonella enterica subsp enterica serovar Poona str 2010K 2244, version 2.01: 3 reactions and 8 genes.

reaction | equation | compartment | EC | gene rule | PMID
Superoxide Dismutase | 2 proton + 2 superoxide => Hydrogen peroxide + O2 | cytosol | 1.15.1.1 | L095_RS0102320 or (WP_000007294.1 or L095_RS0118315) or L095_RS0118270 or WP_000122632.1 | -
hydrogen peroxide reductase (thioredoxin) | Hydrogen peroxide + Reduced thioredoxin => 2 Water + Oxidized thioredoxin | cytosol | 1.11.1.7 | L095_RS0107770 | -
Hydrogen-Peroxide:Hydrogen-Peroxide Oxidoreductase Ec:1.11.1.6 | 2 Hydrogen peroxide => 2 Water + O2 | cytosol | 1.11.1.6 | (L095_RS0102575 or L095_RS0118825) or (L095_RS0118825 or L095_RS0102575) | -

Genes: L095_RS0102320, WP_000007294.1, L095_RS0118315, L095_RS0118270, WP_000122632.1, L095_RS0107770, L095_RS0102575, L095_RS0118825

Subsystem: ROS detoxification